Cardiolipin Biosynthesis CL(15:1(9Z)/16:0/18:1(9Z)/23:1(11Z)) (PW012337)

Organism: Saccharomyces cerevisiae S288C
Source: YMDB

Reactions of these enzymes among the pathway's metabolites:
1. PA(15:1(9Z)/16:0) + Hydrogen Ion + Cytidine triphosphate => Pyrophosphate + CDP-DG(15:1(9Z)/16:0); enzyme: Phosphatidate cytidylyltransferase (CDS1), Phosphatidate cytidylyltransferase, mitochondrial (TAM41)
2. CDP-DG(15:1(9Z)/16:0) + Glycerol 3-phosphate => PGP(15:1(9Z)/16:0) + Hydrogen Ion + Cytidine monophosphate; enzyme: CDP-diacylglycerol--glycerol-3-phosphate 3-phosphatidyltransferase (PGS1)
3. PGP(15:1(9Z)/16:0) + Water => Phosphate + PG(15:1(9Z)/16:0); enzyme: Phosphatidylglycerophosphatase GEP4, mitochondrial (GEP4)
4. PG(15:1(9Z)/16:0) + CDP-DG(18:1(9Z)/23:1(11Z)) => Cytidine monophosphate + Hydrogen Ion + CL(15:1(9Z)/16:0/18:1(9Z)/23:1(11Z)); enzyme: Cardiolipin synthase (CRD1)
5. CL(15:1(9Z)/16:0/18:1(9Z)/23:1(11Z)) => 1-MLCL(0:0/16:0/16:0/16:0); enzyme: Cld1p (N1P9W4)
6. 2-MLCL(16:0/16:0/16:0/0:0) => CL(15:1(9Z)/16:0/18:1(9Z)/23:1(11Z)); enzyme: Taz1p (N1NWI7)

Proteins:
Probable 1-acyl-sn-glycerol-3-phosphate acyltransferase (SLC1, YDL052C, P33333); Glycerol-3-phosphate O-acyltransferase 1 (GPT1, YBL011W, P32784); Glycerol-3-phosphate O-acyltransferase 2 (GPT2, YKR067W, P36148); Lysophospholipid acyltransferase (ALE1, YOR175C, Q08548); CDP-diacylglycerol--glycerol-3-phosphate 3-phosphatidyltransferase (PGS1, YCL004W, P25578); Phosphatidate cytidylyltransferase (CDS1, YBR029C, P38221); Cardiolipin synthase (CRD1, YDL142C, Q07560); Lipase 5 (TGL5, YOR081C, Q12043); Lipase 4 (TGL4, YKR089C, P36165); Phosphatidylglycerophosphatase GEP4, mitochondrial (GEP4, YHR100C, P38812); Taz1p (N1NWI7); Cld1p (N1P9W4); Mitochondrial distribution and morphology protein 35 (MDM35, YKL053C-A, O60200); Mitochondrial distribution and morphology protein 10 (MDM10, YAL010C, P18409); Maintenance of mitochondrial morphology protein 1 (MMM1, YLL006W, P41800); Mitochondrial distribution and morphology protein 34 (MDM34, YGL219C, P53083); Phosphatidate cytidylyltransferase, mitochondrial (TAM41, YGR046W, P53230); Protein UPS1, mitochondrial (UPS1, YLR193C, Q05776); Lysophosphatidic acid:oleoyl-CoA acyltransferase 1 (LOA1, YPR139C, Q06508); Mitochondrial distribution and morphology protein 12 (MDM12, YOL009C, Q92328)

Metabolites:
Coenzyme A; Glycerol 3-phosphate; Pyrophosphate; LPA(16:0/0:0); Cytidine triphosphate; Palmityl-CoA; Dihydroxyacetone phosphate; Cytidine monophosphate; NADPH; NADP; hexadec-2-enoyl-CoA; palmitoyl-CoA; hydron; water; phosphate; PA(16:0/16:1(9Z)); CL(15:1(9Z)/16:0/18:1(9Z)/23:1(11Z)); 1-MLCL(0:0/16:0/16:0/16:0); 2-MLCL(16:0/16:0/16:0/0:0); CDP-DG(15:1(9Z)/16:0); CDP-DG(18:1(9Z)/23:1(11Z)); PA(15:1(9Z)/16:0); PGP(15:1(9Z)/16:0); PG(15:1(9Z)/16:0); Glycerone phosphate